Path2Models BMID000000142148: Benzoxazinoid biosynthesis
Organism: Shewanella putrefaciens (strain 200)
1 reaction and 1 gene.
The model assigns no subsystems; reactions are grouped by the KEGG pathway of their KEGG reaction, so a group may be only a fragment of its pathway. Arrows are two-way because the pipeline did not curate directions.

1. (1S,2R)-1-C-(indol-3-yl)glycerol 3-phosphate D-glyceraldehyde-3-phosphate-lyase, EC 4.1.2.8, 4.2.1.20
   indole + D-glyceraldehyde 3-phosphate <=> (1S,2R)-1-C-(indol-3-yl)glycerol 3-phosphate(2-)  (intracellular)
   Genes: Sput200_2436